Model Exported from COBRA Toolbox (emilpaulitz/PCM): MetaCyc:L-ornithine biosynthesis II
Organism: an organism or community that the file does not name
3 reactions.

- Adenosine 5-triphosphate + Glutamate + 2 H+, proton -> Adenosine 5-diphosphate + L-gamma-glutamyl in the chloroplast. ATP:L-glutamate 5-phosphotransferase (EC 2.7.2.11), no gene assigned.
- Nicotinamide adenine dinucleotide phosphate - reduced + L-gamma-glutamyl -> Nicotinamide adenine dinucleotide phosphate + Orthophosphate + H+, proton + L-glutamic in the chloroplast. L-glutamate-5-semialdehyde:NADP+ 5-oxidoreductase (phosphorylating) (EC 1.2.1.41), no gene assigned.
- alpha-Ketoglutarate, 2-Oxoglutarate + L-Ornithine + H+, proton <-> Glutamate + L-glutamic in the chloroplast. L-ornithine:2-oxo-acid aminotransferase (EC 2.6.1.13), no gene assigned. Evidence and GPR from Uniprot or BRENDA